# De Novo Triacylglycerol Biosynthesis TG(14:1(9Z)/16:1(9Z)/18:3(6Z,9Z,12Z)) (SMP0073173, PW074189)

Organism: Bos taurus
Category: Metabolic

## Reactions
1. NADH + Dihydroxyacetone phosphate + Hydrogen Ion => NAD + Glycerol 3-phosphate; catalysed by Glycerol-3-phosphate dehydrogenase [NAD(+)], cytoplasmic (GPD1)
2. Myristoleoyl-CoA + Glycerol 3-phosphate => Coenzyme A + LPA(14:1(9Z)/0:0); catalysed by Dihydroxyacetone phosphate acyltransferase (GNPAT)
3. Transport: LPA(14:1(9Z)/0:0) [Mitochondrial Outer Membrane] => LPA(14:1(9Z)/0:0) [Endoplasmic Reticulum Membrane]
4. LPA(14:1(9Z)/0:0) + Palmitoleyl-CoA => Coenzyme A + PA(14:1(9Z)/16:1(9Z)); catalysed by 1-acyl-sn-glycerol-3-phosphate acyltransferase alpha (AGPAT1)
5. PA(14:1(9Z)/16:1(9Z)) + Water => Phosphate + DG(14:1(9Z)/16:1(9Z)/0:0); catalysed by Lipin 1 (LPIN1)
6. gamma-Linolenoyl-CoA + DG(14:1(9Z)/16:1(9Z)/0:0) => Coenzyme A + TG(14:1(9Z)/16:1(9Z)/18:3(6Z,9Z,12Z)); catalysed by Diacylglycerol O-acyltransferase 1 (DGAT1)

## Linked pathways
Glycolysis via Dihydroxyacetone phosphate

## Proteins
Glycerol-3-phosphate dehydrogenase [NAD(+)], cytoplasmic (GPD1, Q5EA88); Dihydroxyacetone phosphate acyltransferase (GNPAT, A4IF87); Lipin 1 (LPIN1, E1BPE8); Diacylglycerol O-acyltransferase 1 (DGAT1, Q8MK44); 1-acyl-sn-glycerol-3-phosphate acyltransferase alpha (AGPAT1, Q95JH2)

## Metabolites
Coenzyme A; DG(14:1(9Z)/16:1(9Z)/0:0); Dihydroxyacetone phosphate; Glycerol 3-phosphate; Hydrogen Ion; LPA(14:1(9Z)/0:0); Myristoleoyl-CoA; NAD; NADH; PA(14:1(9Z)/16:1(9Z)); Palmitoleyl-CoA; Phosphate; TG(14:1(9Z)/16:1(9Z)/18:3(6Z,9Z,12Z)); Water; gamma-Linolenoyl-CoA

## Summary
A triglyceride (TG, triacylglycerol, TAG, or triacylglyceride) is an ester derived from glycerol and three fatty acids. Triglycerides are the main constituents of body fat in humans and other animals, as well as vegetable fat. They are also present in the blood to enable the bidirectional transference of adipose fat and blood glucose from the liver, and are a major component of human skin oils (Wikipedia). De novo biosynthesis of triglycerides is also known as the phosphatidic acid pathway, and it is mainly associated with the liver and adipose tissue. All membrane-localized enzymes are coloured dark green in the image. First, dihydroxyacetone phosphate (or glycerone phosphate) from glycolysis is used by the cytosolic enzyme glycerol-3-phosphate dehydrogenase [NAD(+)] to synthesize sn-glycerol 3-phosphate. Second, the mitochondrial outer membrane enzyme glycerol-3-phosphate acyltransferase esterifies an acyl-group to the sn-1 position of sn-glycerol 3-phosphate to form 1-acyl-sn-glycerol 3-phosphate (lysophosphatidic acid or LPA). The next three steps are localized to the endoplasmic reticulum membrane. The enzyme 1-acyl-sn-glycerol-3-phosphate acyltransferase converts LPA into phosphatidic acid (1,2-diacyl-sn-glycerol 3-phosphate) by esterifying an acyl-group to the sn-2 position of the glycerol backbone. Next, magnesium-dependent phosphatidate phosphatase catalyzes the conversion of phosphatidic acid into diacylglycerol. Last, the enzyme diacylglycerol O-acyltransferase synthesizes triacylglycerol from diacylglycerol and a fatty acyl-CoA.